C5-Branched dibasic acid metabolism in Caulobacter crescentus (strain NA1000 / CB15N)
Subsystem of Path2Models BMID000000141270, a genome-scale metabolic model of Caulobacter crescentus (strain NA1000 / CB15N). It holds 9 reactions and 13 genes.
The model assigns no subsystems; reactions are grouped by the KEGG pathway of their KEGG reaction, so a group may be only a fragment of its pathway. Arrows are two-way because the pipeline did not curate directions.

1. R03898 (MNXR15483_i), EC 4.2.1.35
   H2O + citraconate(2-) ⇌ D-erythro-3-methylmalate(2-)  (intracellular)
   Genes: leuD [CCNA_00195] or leuC [CCNA_00196]
   KEGG R03898

2. (2R,3S)-3-methylmalate:NAD+ oxidoreductase (MNXR14719_i), EC 1.1.1.85, 1.1.1.n5
   NADH(2-) + CO(2) + 2-oxobutanoate ⇌ D-erythro-3-methylmalate(2-) + NAD(+)  (intracellular)
   Genes: leuB [CCNA_00193]
   KEGG R00994

3. (R)-2-Methylmalate hydro-lyase (MNXR7636_i), EC 4.2.1.35
   H2O + citraconate(2-) ⇌ D-citramalate(2-)  (intracellular)
   Genes: leuD [CCNA_00195] or leuC [CCNA_00196]
   KEGG R03896

4. pyruvate:pyruvate acetaldehydetransferase (decarboxylating) (MNXR392_i), EC 2.2.1.6, 4.1.3.18
   H(+) + 2 pyruvate ⇌ CO(2) + 2-acetyllactate  (intracellular)
   Genes: CCNA_00397 or CCNA_02185 or CCNA_02186 or MetaCyc_CCNA_00397_MONOMER or MetaCyc_CCNA_02185_MONOMER or MetaCyc_CCNA_02186_MONOMER
   KEGG R00006, R00226

5. 2-Acetolactate carboxy-lyase (MNXR391_i), EC 4.1.1.5
   H(+) + 2-acetyllactate ⇌ CO(2) + (R)-acetoin  (intracellular)
   KEGG R02947, R02948

6. R05076 (MNXR59771_i)
   H2O + mesaconyl-C1-CoA ⇌ (2R,3S)-β-methylmalyl-CoA  (intracellular)
   Genes: CCNA_03771
   KEGG R05076

7. L-erythro-3-Methylmalyl-CoA glyoxylate-lyase (propanoyl-CoA-forming) (MNXR14704_i), EC 4.1.3.24
   glyoxylate + propionyl-CoA(4-) ⇌ (2R,3S)-β-methylmalyl-CoA  (intracellular)
   Genes: CCNA_03094
   KEGG R00934

8. Itaconate:CoA ligase (ADP-forming) (MNXR3139_i), EC 6.2.1.5
   CoA + itaconate(2-) + ATP ⇌ itaconyl-CoA(5-) + ADP + phosphate  (intracellular)
   Genes: CCNA_00340 or sucD [CCNA_00341]
   KEGG R02404

9. (3S)-citramalyl-CoA pyruvate-lyase (acetyl-CoA-forming) (MNXR1173_i), EC 4.1.3.22, 4.1.3.24, 4.1.3.25
   acetyl-CoA(4-) + pyruvate ⇌ (3S)-citramalyl-CoA(5-)  (intracellular)
   Genes: CCNA_03094
   KEGG R00237

Genes: leuD, leuC, leuB, CCNA_00397, CCNA_02185, CCNA_02186, MetaCyc_CCNA_00397_MONOMER, MetaCyc_CCNA_02185_MONOMER, MetaCyc_CCNA_02186_MONOMER, CCNA_03771, CCNA_00340, sucD, CCNA_03094